Fatty acid synthesis in Vibrio fluvialis 560
Subsystem of AGORA2 Vibrio fluvialis 560, a genome-scale metabolic model of Vibrio fluvialis 560, version 2.01. It holds 110 reactions and 15 genes.

- H+ + NADH + trans-3-cis-5-dodecenoyl-[acyl-carrier protein] → cis-dodec-5-enoyl-[acyl-carrier protein] (n-C12:1) + NAD+ in the cytosol. enoyl-[acyl-carrier-protein] reductase (NADH) (n-C12:1) (EC 1.3.1.9), no gene assigned.
- cis-dodec-5-enoyl-[acyl-carrier protein] (n-C12:1) + H+ + Malonyl-[acyl-carrier protein] → 3-oxo-cis-myristol-7-eoyl-[acyl-carrier protein] + acyl carrier protein + CO2 in the cytosol. 3-oxoacyl-[acyl-carrier-protein] synthase (n-C14:1) (EC 2.3.1.41), no gene assigned.
- acyl carrier protein + CO2 + H2O + Myristoyl-ACP (n-C14:0ACP) + 2 NADP+ → Dodecanoyl-ACP (n-C12:0ACP) + 3 H+ + Malonyl-[acyl-carrier protein] + 2 NADPH in the cytosol. Fatty-acyl-ACP synthase (n-C14:0ACP), reversed, no gene assigned.
- Dodecanoyl-ACP (n-C12:0ACP) + H+ + Malonyl-[acyl-carrier protein] → 3-Oxotetradecanoyl-[acyl-carrier protein] + acyl carrier protein + CO2 in the cytosol. 3-oxoacyl-[acyl-carrier-protein] synthase (n-C14:0) (EC 2.3.1.41), encoded by ((g.244760.CDS.4226 or g.244760.CDS.617) and (g.244760.CDS.163)) or ((g.244760.CDS.1151)).
- 3-Oxotetradecanoyl-[acyl-carrier protein] + H+ + NADPH ⇌ (R)-3-Hydroxytetradecanoyl-[acyl-carrier protein] + NADP+ in the cytosol. 3-oxoacyl-[acyl-carrier-protein] reductase (n-C14:0) (EC 1.1.1.100), encoded by g.244760.CDS.1390 or g.244760.CDS.1148 or g.244760.CDS.732 or g.244760.CDS.1552.
- H+ + Malonyl-[acyl-carrier protein] + Octanoyl-ACP (n-C8:0ACP) → 3-Oxodecanoyl-[acyl-carrier protein] + acyl carrier protein + CO2 in the cytosol. 3-oxoacyl-[acyl-carrier-protein] synthase (n-C10:0) (EC 2.3.1.41), encoded by ((g.244760.CDS.163) and (g.244760.CDS.4226 or g.244760.CDS.617)) or ((g.244760.CDS.1151)).
- 3-Oxodecanoyl-[acyl-carrier protein] + H+ + NADPH ⇌ (R)-3-Hydroxydecanoyl-[acyl-carrier protein] + NADP+ in the cytosol. 3-oxoacyl-[acyl-carrier-protein] reductase (n-C10:0) (EC 1.1.1.100), encoded by g.244760.CDS.1390 or g.244760.CDS.1148 or g.244760.CDS.1552 or g.244760.CDS.732.
- 10-methyl-undecanoyl-ACP + H+ + Malonyl-[acyl-carrier protein] → 12-methyl-3-oxo-tridecanoyl-ACP + acyl carrier protein + CO2 in the cytosol. 10-methyl-undecanoyl-ACPmalonyl-[acyl-carrier-protein] C-acyltransferase (decarboxylating) (EC 2.3.1.41), encoded by (g.244760.CDS.617 or g.244760.CDS.4226) and (g.244760.CDS.163).
- 12-methyl-3-oxo-tridecanoyl-ACP + H+ + NADPH ⇌ 12-methyl-3-hydroxy-tridecanoyl-ACP + NADP+ in the cytosol. 12-methyl-3-oxo-tridecanoyl-ACPNADP+ oxidoreductase (EC 1.1.1.100), encoded by g.244760.CDS.1148 or g.244760.CDS.1390 or g.244760.CDS.732 or g.244760.CDS.1552.
- 10-methyl-dodecanoyl-ACP + H+ + Malonyl-[acyl-carrier protein] → 12-methyl-3-oxo-tetra-decanoyl-ACP + acyl carrier protein + CO2 in the cytosol. 10-methyl-dodecanoyl-ACPmalonyl-[acyl-carrier-protein] C-acyltransferase (decarboxylating) (EC 2.3.1.41), encoded by (g.244760.CDS.163) and (g.244760.CDS.4226 or g.244760.CDS.617).
- 12-methyl-3-oxo-tetra-decanoyl-ACP + H+ + NADPH ⇌ 12-methyl-3-hydroxy-tetra-decanoyl-ACP + NADP+ in the cytosol. 12-methyl-3-oxo-tetra-decanoyl-ACPNADP+ oxidoreductase (EC 1.1.1.100), encoded by g.244760.CDS.1390 or g.244760.CDS.1148 or g.244760.CDS.732 or g.244760.CDS.1552.
- 12-methyl-3-hydroxy-tetra-decanoyl-ACP → 12-methyl-trans-tetra-dec-2-enoyl-ACP + H2O in the cytosol. 12-methyl-3-hydroxy-tetra-decanoyl-ACP hydro-lyase (EC 4.2.1.59), no gene assigned.
- 12-methyl-trans-tetra-dec-2-enoyl-ACP + H+ + NADPH → 12-methyl-tetra-decanoyl-ACP + NADP+ in the cytosol. 12mtmrs2eACP[c][e]:nad[c]P+ oxidoreductase (A-specific) (EC 1.3.1.10), no gene assigned.
- 12-methyl-tetra-decanoyl-ACP + H+ + Malonyl-[acyl-carrier protein] → 14-methyl-3-oxo-hexa-decanoyl-ACP + acyl carrier protein + CO2 in the cytosol. 12-methyl-tetra-decanoyl-ACPmalonyl-[acyl-carrier-protein] C-acyltransferase (decarboxylating) (EC 2.3.1.41), encoded by (g.244760.CDS.163) and (g.244760.CDS.617 or g.244760.CDS.4226).
- 14-methyl-3-oxo-hexa-decanoyl-ACP + H+ + NADPH ⇌ 14-methyl-3-hydroxy-hexa-decanoyl-ACP + NADP+ in the cytosol. 14-methyl-3-oxo-hexa-decanoyl-ACPNADP+ oxidoreductase (EC 1.1.1.100), encoded by g.244760.CDS.1148 or g.244760.CDS.1390 or g.244760.CDS.1552 or g.244760.CDS.732.
- 14-methyl-3-hydroxy-hexa-decanoyl-ACP → 14-methyl-trans-hexa-dec-2-enoyl-ACP + H2O in the cytosol. 14-methyl-3-hydroxy-hexa-decanoyl-ACP hydro-lyase (EC 4.2.1.59), no gene assigned.
- 14-methyl-trans-hexa-dec-2-enoyl-ACP + H+ + NADPH → 14-methyl-hexa-decanoyl-ACP + NADP+ in the cytosol. 14mtpalm2eACP[c][e]:nad[c]P+ oxidoreductase (A-specific) (EC 1.3.1.10), no gene assigned.
- 11-methyl-dodecanoyl-ACP + H+ + Malonyl-[acyl-carrier protein] → 13-methyl-3-oxo-tetra-decanoyl-ACP + acyl carrier protein + CO2 in the cytosol. 11-methyl-dodecanoyl-ACPmalonyl-[acyl-carrier-protein] C-acyltransferase (decarboxylating) (EC 2.3.1.41), encoded by (g.244760.CDS.163) and (g.244760.CDS.617 or g.244760.CDS.4226).
- 13-methyl-3-oxo-tetra-decanoyl-ACP + H+ + NADPH ⇌ 13-methyl-3-hydroxy-tetra-decanoyl-ACP + NADP+ in the cytosol. 13-methyl-3-oxo-tetra-decanoyl-ACPNADP+ oxidoreductase (EC 1.1.1.100), encoded by g.244760.CDS.1552 or g.244760.CDS.732 or g.244760.CDS.1148 or g.244760.CDS.1390.
- 13-methyl-3-hydroxy-tetra-decanoyl-ACP → 13-methyl-trans-tetra-dec-2-enoyl-ACP + H2O in the cytosol. 13-methyl-3-hydroxy-tetra-decanoyl-ACP hydro-lyase (EC 4.2.1.59), no gene assigned.
- 13-methyl-trans-tetra-dec-2-enoyl-ACP + H+ + NADPH → 13-methyl-tetra-decanoyl-ACP + NADP+ in the cytosol. 13mtmrs2eACP[c][e]:nad[c]P+ oxidoreductase (A-specific) (EC 1.3.1.10), no gene assigned.
- 13-methyl-tetra-decanoyl-ACP + H+ + Malonyl-[acyl-carrier protein] → 15-methyl-3-oxo-hexa-decanoyl-ACP + acyl carrier protein + CO2 in the cytosol. 13-methyl-tetra-decanoyl-ACPmalonyl-[acyl-carrier-protein] C-acyltransferase (decarboxylating) (EC 2.3.1.41), encoded by (g.244760.CDS.163) and (g.244760.CDS.4226 or g.244760.CDS.617).
- 15-methyl-3-oxo-hexa-decanoyl-ACP + H+ + NADPH ⇌ 15-methyl-3-hydroxy-hexa-decanoyl-ACP + NADP+ in the cytosol. 15-methyl-3-oxo-hexa-decanoyl-ACPNADP+ oxidoreductase (EC 1.1.1.100), encoded by g.244760.CDS.1148 or g.244760.CDS.1390 or g.244760.CDS.732 or g.244760.CDS.1552.
- 15-methyl-3-hydroxy-hexa-decanoyl-ACP → 15-methyl-trans-hexa-dec-2-enoyl-ACP + H2O in the cytosol. 15-methyl-3-hydroxy-hexa-decanoyl-ACP hydro-lyase (EC 4.2.1.59), no gene assigned.
- 15-methyl-trans-hexa-dec-2-enoyl-ACP + H+ + NADPH → 15-methyl-hexa-decanoyl-ACP + NADP+ in the cytosol. 15mtpalm2eACP[c][e]:nad[c]P+ oxidoreductase (A-specific) (EC 1.3.1.10), no gene assigned.
- Decanoyl-ACP (n-C10:0ACP) + H+ + Malonyl-[acyl-carrier protein] → 3-Oxododecanoyl-[acyl-carrier protein] + acyl carrier protein + CO2 in the cytosol. 3-oxoacyl-[acyl-carrier-protein] synthase (n-C12:0) (EC 2.3.1.41), encoded by ((g.244760.CDS.4226 or g.244760.CDS.617) and (g.244760.CDS.163)) or ((g.244760.CDS.1151)).
- 3-Oxododecanoyl-[acyl-carrier protein] + H+ + NADPH ⇌ (R)-3-Hydroxydodecanoyl-[acyl-carrier protein] + NADP+ in the cytosol. 3-oxoacyl-[acyl-carrier-protein] reductase (n-C12:0) (EC 1.1.1.100), encoded by g.244760.CDS.732 or g.244760.CDS.1552 or g.244760.CDS.1390 or g.244760.CDS.1148.
- cis-dec-3-enoyl-[acyl-carrier protein] (n-C10:1) + H+ + Malonyl-[acyl-carrier protein] → 3-oxo-cis-dodec-5-enoyl-[acyl-carrier protein] + acyl carrier protein + CO2 in the cytosol. 3-oxoacyl-[acyl-carrier-protein] synthase (n-C12:1) (EC 2.3.1.41), no gene assigned.
- 12-methyl-tridecanoyl-ACP + H+ + Malonyl-[acyl-carrier protein] → 14-methyl-3-oxo-pentadecanoyl-ACP + acyl carrier protein + CO2 in the cytosol. 12-methyl-tridecanoyl-ACPmalonyl-[acyl-carrier-protein] C-acyltransferase (decarboxylating) (EC 2.3.1.41), encoded by (g.244760.CDS.163) and (g.244760.CDS.4226 or g.244760.CDS.617).
- 14-methyl-3-oxo-pentadecanoyl-ACP + H+ + NADPH ⇌ 14-methyl-3-hydroxy-pentadecanoyl-ACP + NADP+ in the cytosol. 14-methyl-3-oxo-pentadecanoyl-ACPNADP+ oxidoreductase (EC 1.1.1.100), encoded by g.244760.CDS.1148 or g.244760.CDS.1390 or g.244760.CDS.1552 or g.244760.CDS.732.
- H+ + Malonyl-[acyl-carrier protein] + Myristoyl-ACP (n-C14:0ACP) → 3-Oxohexadecanoyl-[acyl-carrier protein] + acyl carrier protein + CO2 in the cytosol. 3-oxoacyl-[acyl-carrier-protein] synthase (n-C16:0) (EC 2.3.1.41), encoded by ((g.244760.CDS.617 or g.244760.CDS.4226) and (g.244760.CDS.163)) or ((g.244760.CDS.1151)).
- 3-Oxohexadecanoyl-[acyl-carrier protein] + H+ + NADPH ⇌ R-3-hydroxypalmitoyl-[acyl-carrier protein] + NADP+ in the cytosol. 3-oxoacyl-[acyl-carrier-protein] reductase (n-C16:0) (EC 1.1.1.100), encoded by g.244760.CDS.1148 or g.244760.CDS.1390 or g.244760.CDS.1552 or g.244760.CDS.732.
- H+ + Malonyl-[acyl-carrier protein] + cis-tetradec-7-enoyl-[acyl-carrier protein] (n-C14:1) → 3-oxo-cis-palm-9-eoyl-[acyl-carrier protein] + acyl carrier protein + CO2 in the cytosol. 3-oxoacyl-[acyl-carrier-protein] synthase (n-C16:1) (EC 2.3.1.41), no gene assigned.
- H+ + Malonyl-[acyl-carrier protein] + Palmitoyl-ACP (n-C16:0ACP) → 3-Oxooctadecanoyl-[acyl-carrier protein] + acyl carrier protein + CO2 in the cytosol. 3-oxoacyl-[acyl-carrier-protein] synthase (n-C18:0) (EC 2.3.1.41), encoded by (g.244760.CDS.163) and (g.244760.CDS.4226 or g.244760.CDS.617).
- 3-Oxooctadecanoyl-[acyl-carrier protein] + H+ + NADPH ⇌ (R)-3-Hydroxyoctadecanoyl-[acyl-carrier protein] + NADP+ in the cytosol. 3-oxoacyl-[acyl-carrier-protein] reductase (n-C18:0) (EC 1.1.1.100), encoded by g.244760.CDS.1552 or g.244760.CDS.732 or g.244760.CDS.1390 or g.244760.CDS.1148.
- H+ + cis-hexadec-9-enoyl-[acyl-carrier protein] (n-C16:1) + Malonyl-[acyl-carrier protein] → 3-oxo-cis-vacc-11-enoyl-[acyl-carrier protein] + acyl carrier protein + CO2 in the cytosol. 3-oxoacyl-[acyl-carrier-protein] synthase (n-C18:1) (EC 2.3.1.41), no gene assigned.
- 2-methylpropionyl-ACP,isobutyryl-ACP + H+ + Malonyl-[acyl-carrier protein] → 4-methyl-3-oxo-pentanoyl-ACP + acyl carrier protein + CO2 in the cytosol. 2-methylpropionyl-ACPmalonyl-[acyl-carrier-protein] C-acyltransferase (decarboxylating) (EC 2.3.1.41), encoded by (g.244760.CDS.617 or g.244760.CDS.4226) and (g.244760.CDS.163).
- 4-methyl-3-oxo-pentanoyl-ACP + H+ + NADPH ⇌ 4-methyl-3-hydroxy-pentanoyl-ACP + NADP+ in the cytosol. 4-methyl-3-oxo-pentanoyl-ACPNADP+ oxidoreductase (EC 1.1.1.100), encoded by g.244760.CDS.1148 or g.244760.CDS.1390 or g.244760.CDS.1552 or g.244760.CDS.732.
- 3-methylbutanoyl-ACP,isovaleryl-ACP + H+ + Malonyl-[acyl-carrier protein] → 5-methyl-3-oxo-hexanoyl-ACP + acyl carrier protein + CO2 in the cytosol. 3-methylbutanoyl-ACPmalonyl-[acyl-carrier-protein] C-acyltransferase (decarboxylating) (EC 2.3.1.41), encoded by (g.244760.CDS.617 or g.244760.CDS.4226) and (g.244760.CDS.163).
- 5-methyl-3-oxo-hexanoyl-ACP + H+ + NADPH ⇌ 5-methyl-3-hydroxy-hexanoyl-ACP + NADP+ in the cytosol. 5-methyl-3-oxo-hexanoyl-ACPNADP+ oxidoreductase (EC 1.1.1.100), encoded by g.244760.CDS.1552 or g.244760.CDS.732 or g.244760.CDS.1148 or g.244760.CDS.1390.
- 5-methyl-3-hydroxy-hexanoyl-ACP → 5-methyl-trans-hex-2-enoyl-ACP + H2O in the cytosol. 5-methyl-3-hydroxy-hexanoyl-ACP hydro-lyase (EC 4.2.1.59), no gene assigned.
- 5-methyl-trans-hex-2-enoyl-ACP + H+ + NADPH → 5-methyl-hexanoyl-ACP + NADP+ in the cytosol. 5mthex2eACP[c][e]:nad[c]P+ oxidoreductase (A-specific) (EC 1.3.1.10), no gene assigned.
- 5-methyl-hexanoyl-ACP + H+ + Malonyl-[acyl-carrier protein] → 7-methyl-3-oxo-octanoyl-ACP + acyl carrier protein + CO2 in the cytosol. 5-methyl-hexanoyl-ACPmalonyl-[acyl-carrier-protein] C-acyltransferase (decarboxylating) (EC 2.3.1.41), encoded by (g.244760.CDS.617 or g.244760.CDS.4226) and (g.244760.CDS.163).
- 7-methyl-3-oxo-octanoyl-ACP + H+ + NADPH ⇌ 7-methyl-3-hydroxy-octanoyl-ACP + NADP+ in the cytosol. 7-methyl-3-oxo-octanoyl-ACPNADP+ oxidoreductase (EC 1.1.1.100), encoded by g.244760.CDS.1552 or g.244760.CDS.732 or g.244760.CDS.1390 or g.244760.CDS.1148.
- 7-methyl-3-hydroxy-octanoyl-ACP → 7-methyl-trans-oct-2-enoyl-ACP + H2O in the cytosol. 7-methyl-3-hydroxy-octanoyl-ACP hydro-lyase (EC 4.2.1.59), no gene assigned.
- 7-methyl-trans-oct-2-enoyl-ACP + H+ + NADPH → 7-methyl-octanoyl-ACP + NADP+ in the cytosol. 7mtoct2eACP[c][e]:nad[c]P+ oxidoreductase (A-specific) (EC 1.3.1.10), no gene assigned.
- 7-methyl-octanoyl-ACP + H+ + Malonyl-[acyl-carrier protein] → 9-methyl-3-oxo-decanoyl-ACP + acyl carrier protein + CO2 in the cytosol. 7-methyl-octanoyl-ACPmalonyl-[acyl-carrier-protein] C-acyltransferase (decarboxylating) (EC 2.3.1.41), encoded by (g.244760.CDS.163) and (g.244760.CDS.4226 or g.244760.CDS.617).
- 9-methyl-3-oxo-decanoyl-ACP + H+ + NADPH ⇌ 9-methyl-3-hydroxy-decanoyl-ACP + NADP+ in the cytosol. 9-methyl-3-oxo-decanoyl-ACPNADP+ oxidoreductase (EC 1.1.1.100), encoded by g.244760.CDS.1148 or g.244760.CDS.1390 or g.244760.CDS.732 or g.244760.CDS.1552.
- 9-methyl-3-hydroxy-decanoyl-ACP → 9-methyl-trans-dec-2-enoyl-ACP + H2O in the cytosol. 9-methyl-3-hydroxy-decanoyl-ACP hydro-lyase (EC 4.2.1.59), no gene assigned.
- 9-methyl-trans-dec-2-enoyl-ACP + H+ + NADPH → 9-methyl-decanoyl-ACP + NADP+ in the cytosol. 9mtdec2eACP[c][e]:nad[c]P+ oxidoreductase (A-specific (EC 1.3.1.10), no gene assigned.
- 9-methyl-decanoyl-ACP + H+ + Malonyl-[acyl-carrier protein] → 11-methyl-3-oxo-dodecanoyl-ACP + acyl carrier protein + CO2 in the cytosol. 9-methyl-decanoyl-ACPmalonyl-[acyl-carrier-protein] C-acyltransferase (decarboxylating) (EC 2.3.1.41), encoded by (g.244760.CDS.163) and (g.244760.CDS.617 or g.244760.CDS.4226).
- 11-methyl-3-oxo-dodecanoyl-ACP + H+ + NADPH ⇌ 11-methyl-3-hydroxy-dodecanoyl-ACP + NADP+ in the cytosol. 11-methyl-3-oxo-dodecanoyl-ACPNADP+ oxidoreductase (EC 1.1.1.100), encoded by g.244760.CDS.1390 or g.244760.CDS.1148 or g.244760.CDS.732 or g.244760.CDS.1552.
- 11-methyl-3-hydroxy-dodecanoyl-ACP → 11-methyl-trans-dodec-2-enoyl-ACP + H2O in the cytosol. 11-methyl-3-hydroxy-dodecanoyl-ACP hydro-lyase (EC 4.2.1.59), no gene assigned.
- 11-methyl-trans-dodec-2-enoyl-ACP + H+ + NADPH → 11-methyl-dodecanoyl-ACP + NADP+ in the cytosol. 11mtddec2eACP[c][e]:nad[c]P+ oxidoreductase (A-specific) (EC 1.3.1.10), no gene assigned.
- 2-methylbutanoyl-ACP,2-methylbutyryl-ACP + H+ + Malonyl-[acyl-carrier protein] → 4-methyl-3-oxo-hexanoyl-ACP + acyl carrier protein + CO2 in the cytosol. 4-methyl-3-oxo-hexanoyl-ACPmalonyl-[acyl-carrier-protein] C-acyltransferase (decarboxylating) (EC 2.3.1.41), encoded by (g.244760.CDS.617 or g.244760.CDS.4226) and (g.244760.CDS.163).
- 4-methyl-3-oxo-hexanoyl-ACP + H+ + NADPH ⇌ 4-methyl-3-hydroxy-hexanoyl-ACP + NADP+ in the cytosol. 4-methyl-3-oxo-hexanoyl-ACPNADP+ oxidoreductase (EC 1.1.1.100), encoded by g.244760.CDS.1552 or g.244760.CDS.732 or g.244760.CDS.1148 or g.244760.CDS.1390.
- 4-methyl-3-hydroxy-hexanoyl-ACP → 4-methyl-trans-hex-2-enoyl-ACP + H2O in the cytosol. 4-methyl-3-hydroxy-hexanoyl-ACP hydro-lyase (EC 4.2.1.59), no gene assigned.
- 4-methyl-trans-hex-2-enoyl-ACP + H+ + NADPH → 4-methyl-hexanoyl-ACP + NADP+ in the cytosol. 4mthex2eACP[c][e]:nad[c]P+ oxidoreductase (A-specific) (EC 1.3.1.10), no gene assigned.
- 4-methyl-hexanoyl-ACP + H+ + Malonyl-[acyl-carrier protein] → 6-methyl-3-oxo-octanoyl-ACP + acyl carrier protein + CO2 in the cytosol. 4-methyl-hexanoyl-ACPmalonyl-[acyl-carrier-protein] C-acyltransferase (decarboxylating) (EC 2.3.1.41), encoded by (g.244760.CDS.4226 or g.244760.CDS.617) and (g.244760.CDS.163).
- 6-methyl-3-oxo-octanoyl-ACP + H+ + NADPH ⇌ 6-methyl-3-hydroxy-octanoyl-ACP + NADP+ in the cytosol. 6-methyl-3-oxo-octanoyl-ACPNADP+ oxidoreductase (EC 1.1.1.100), encoded by g.244760.CDS.732 or g.244760.CDS.1552 or g.244760.CDS.1148 or g.244760.CDS.1390.
- 6-methyl-3-hydroxy-octanoyl-ACP → 6-methyl-trans-oct-2-enoyl-ACP + H2O in the cytosol. 6-methyl-3-hydroxy-octanoyl-ACP hydro-lyase (EC 4.2.1.59), no gene assigned.
- 6-methyl-trans-oct-2-enoyl-ACP + H+ + NADPH → 6-methyl-octanoyl-ACP + NADP+ in the cytosol. 6mtoct2eACP[c][e]:nad[c]P+ oxidoreductase (A-specific) (EC 1.3.1.10), no gene assigned.
- 6-methyl-octanoyl-ACP + H+ + Malonyl-[acyl-carrier protein] → 8-methyl-3-oxo-decanoyl-ACP + acyl carrier protein + CO2 in the cytosol. 6-methyl-octanoyl-ACPmalonyl-[acyl-carrier-protein] C-acyltransferase (decarboxylating) (EC 2.3.1.41), encoded by (g.244760.CDS.163) and (g.244760.CDS.4226 or g.244760.CDS.617).
- 8-methyl-3-oxo-decanoyl-ACP + H+ + NADPH ⇌ 8-methyl-3-hydroxy-decanoyl-ACP + NADP+ in the cytosol. 8-methyl-3-oxo-decanoyl-ACPNADP+ oxidoreductase (EC 1.1.1.100), encoded by g.244760.CDS.732 or g.244760.CDS.1552 or g.244760.CDS.1390 or g.244760.CDS.1148.
- 8-methyl-3-hydroxy-decanoyl-ACP → 8-methyl-trans-dec-2-enoyl-ACP + H2O in the cytosol. 8-methyl-3-hydroxy-decanoyl-ACP hydro-lyase (EC 4.2.1.59), no gene assigned.
- 8-methyl-trans-dec-2-enoyl-ACP + H+ + NADPH → 8-methyl-decanoyl-ACP + NADP+ in the cytosol. 8mtdec2eACP[c][e]:nad[c]P+ oxidoreductase (A-specific) (EC 1.3.1.10), no gene assigned.
- 8-methyl-decanoyl-ACP + H+ + Malonyl-[acyl-carrier protein] → 10-methyl-3-oxo-dodecanoyl-ACP + acyl carrier protein + CO2 in the cytosol. 8-methyl-decanoyl-ACPmalonyl-[acyl-carrier-protein] C-acyltransferase (decarboxylating) (EC 2.3.1.41), encoded by (g.244760.CDS.4226 or g.244760.CDS.617) and (g.244760.CDS.163).
- 10-methyl-3-oxo-dodecanoyl-ACP + H+ + NADPH ⇌ 10-methyl-3-hydroxy-dodecanoyl-ACP + NADP+ in the cytosol. 10-methyl-3-oxo-dodecanoyl-ACPNADP+ oxidoreductase (EC 1.1.1.100), encoded by g.244760.CDS.1390 or g.244760.CDS.1148 or g.244760.CDS.732 or g.244760.CDS.1552.
- 10-methyl-3-hydroxy-dodecanoyl-ACP → 10-methyl-trans-dodec-2-enoyl-ACP + H2O in the cytosol. 10-methyl-3-hydroxy-dodecanoyl-ACP hydro-lyase (EC 4.2.1.59), no gene assigned.
- 10-methyl-trans-dodec-2-enoyl-ACP + H+ + NADPH → 10-methyl-dodecanoyl-ACP + NADP+ in the cytosol. 10mtddec2eACP[c][e]:nad[c]P+ oxidoreductase (A-specific) (EC 1.3.1.10), no gene assigned.
- 4-methyl-pentanoyl-ACP + H+ + Malonyl-[acyl-carrier protein] → 6-methyl-3-oxo-heptanoyl-ACP + acyl carrier protein + CO2 in the cytosol. 4-methyl-pentanoyl-ACPmalonyl-[acyl-carrier-protein] C-acyltransferase (decarboxylating) (EC 2.3.1.41), encoded by (g.244760.CDS.163) and (g.244760.CDS.617 or g.244760.CDS.4226).
- 6-methyl-3-oxo-heptanoyl-ACP + H+ + NADPH ⇌ 6-methyl-3-hydroxy-heptanoyl-ACP + NADP+ in the cytosol. 6-methyl-3-oxo-heptanoyl-ACPNADP+ oxidoreductase (EC 1.1.1.100), encoded by g.244760.CDS.1390 or g.244760.CDS.1148 or g.244760.CDS.1552 or g.244760.CDS.732.
- Butyryl-ACP (n-C4:0ACP) + H+ + Malonyl-[acyl-carrier protein] → 3-Oxohexanoyl-[acyl-carrier protein] + acyl carrier protein + CO2 in the cytosol. 3-oxoacyl-[acyl-carrier-protein] synthase (n-C6:0) (EC 2.3.1.41), encoded by ((g.244760.CDS.617 or g.244760.CDS.4226) and (g.244760.CDS.163)) or ((g.244760.CDS.1151)).
- 3-Oxohexanoyl-[acyl-carrier protein] + H+ + NADPH ⇌ (R)-3-Hydroxyhexanoyl-[acyl-carrier protein] + NADP+ in the cytosol. 3-oxoacyl-[acyl-carrier-protein] reductase (n-C6:0) (EC 1.1.1.100), encoded by g.244760.CDS.1390 or g.244760.CDS.1148 or g.244760.CDS.732 or g.244760.CDS.1552.
- 6-methyl-heptanoyl-ACP + H+ + Malonyl-[acyl-carrier protein] → 8-methyl-3-oxo-nonanoyl-ACP + acyl carrier protein + CO2 in the cytosol. 6-methyl-heptanoyl-ACPmalonyl-[acyl-carrier-protein] C-acyltransferase (decarboxylating) (EC 2.3.1.41), encoded by (g.244760.CDS.617 or g.244760.CDS.4226) and (g.244760.CDS.163).
- 8-methyl-3-oxo-nonanoyl-ACP + H+ + NADPH ⇌ 8-methyl-3-hydroxy-nonanoyl-ACP + NADP+ in the cytosol. 8-methyl-3-oxo-nonanoyl-ACPNADP+ oxidoreductase (EC 1.1.1.100), encoded by g.244760.CDS.1552 or g.244760.CDS.732 or g.244760.CDS.1148 or g.244760.CDS.1390.
- H+ + Hexanoyl-ACP (n-C6:0ACP) + Malonyl-[acyl-carrier protein] → 3-Oxooctanoyl-[acyl-carrier protein] + acyl carrier protein + CO2 in the cytosol. 3-oxoacyl-[acyl-carrier-protein] synthase (n-C8:0) (EC 2.3.1.41), encoded by ((g.244760.CDS.163) and (g.244760.CDS.617 or g.244760.CDS.4226)) or ((g.244760.CDS.1151)).
- 3-Oxooctanoyl-[acyl-carrier protein] + H+ + NADPH ⇌ (R)-3-Hydroxyoctanoyl-[acyl-carrier protein] + NADP+ in the cytosol. 3-oxoacyl-[acyl-carrier-protein] reductase (n-C8:0) (EC 1.1.1.100), encoded by g.244760.CDS.1552 or g.244760.CDS.732 or g.244760.CDS.1390 or g.244760.CDS.1148.
- 8-methyl-nonanoyl-ACP + H+ + Malonyl-[acyl-carrier protein] → 10-methyl-3-oxo-undecanoyl-ACP + acyl carrier protein + CO2 in the cytosol. 8-methyl-nonanoyl-ACPmalonyl-[acyl-carrier-protein] C-acyltransferase (decarboxylating) (EC 2.3.1.41), encoded by (g.244760.CDS.617 or g.244760.CDS.4226) and (g.244760.CDS.163).
- 10-methyl-3-oxo-undecanoyl-ACP + H+ + NADPH ⇌ 10-methyl-3-hydroxy-undecanoyl-ACP + NADP+ in the cytosol. 10-methyl-3-oxo-undecanoyl-ACPNADP+ oxidoreductase (EC 1.1.1.100), encoded by g.244760.CDS.1148 or g.244760.CDS.1390 or g.244760.CDS.732 or g.244760.CDS.1552.
- Acetyl-ACP + H+ + Malonyl-[acyl-carrier protein] → acyl carrier protein + Acetoacetyl-ACP + CO2 in the cytosol. beta-ketoacyl-ACP synthase (EC 2.3.1.41), encoded by ((g.244760.CDS.617 or g.244760.CDS.4226) and (g.244760.CDS.163)) or ((g.244760.CDS.1151)).
- Acetoacetyl-ACP + H+ + NADPH ⇌ (3R)-3-Hydroxyacyl-[acyl-carrier protein] + NADP+ in the cytosol. 3-oxoacyl-[acyl-carrier-protein] reductase (n-C4:0) (EC 1.1.1.100), encoded by g.244760.CDS.732 or g.244760.CDS.1552 or g.244760.CDS.1148 or g.244760.CDS.1390.
- 2-Methylprop-2-enoyl-CoA + H2O → (S)-3-Hydroxyisobutyryl-CoA in the cytosol. 3-hydroxyacyl-CoA dehydratase (3-hydroxyisobutyryl-CoA) (EC 4.2.1.17), encoded by ((g.244760.CDS.1662)) or ((g.244760.CDS.2509)).
- 2-methylcrotonoyl-CoA(4-) + H2O ⇌ (2S,3S)-3-hydroxy-2-methylbutanoyl-CoA(4-) in the cytosol. 2-Methylprop-2-enoyl-CoA (2-Methylbut-2-enoyl-CoA) (EC 4.2.1.17), encoded by ((g.244760.CDS.2509)) or ((g.244760.CDS.1662)).
- (2S,3S)-3-hydroxy-2-methylbutanoyl-CoA(4-) + NAD+ ⇌ 2-methylacetoacetyl-CoA(4-) + H+ + NADH in the cytosol. 3-hydroxyacyl-CoA dehydrogenase (2-Methylacetoacetyl-CoA) (EC 1.1.1.35), encoded by ((g.244760.CDS.2509) and (g.244760.CDS.1662)) or ((g.244760.CDS.2509)).
- ATP + CoA + tetradecanoate (n-C14:0) ⇌ AMP + Diphosphate + Tetradecanoyl-CoA (n-C14:0CoA) in the cytosol. fatty-acid--CoA ligase (tetradecanoate), encoded by g.244760.CDS.2785 or g.244760.CDS.2619 or g.244760.CDS.2624 or g.244760.CDS.3093 or g.244760.CDS.2627.
- ATP + CoA + Hexadecanoate (n-C16:0) → AMP + Palmitoyl-CoA (n-C16:0CoA) + Diphosphate in the cytosol. C160 Fatty Acid Activation (EC 6.2.1.3), encoded by g.244760.CDS.2619 or g.244760.CDS.2785 or g.244760.CDS.2627 or g.244760.CDS.2624 or g.244760.CDS.3093.
- ATP + CoA + Hexadecenoate (n-C16:1) ⇌ AMP + Hexadecenoyl-CoA (n-C16:1CoA) + Diphosphate in the cytosol. Fatty-Acid- Coenzyme A Ligase (Hexadecenoate), encoded by g.244760.CDS.2619 or g.244760.CDS.2785 or g.244760.CDS.2627 or g.244760.CDS.3093 or g.244760.CDS.2624.
- ATP + CoA + octadecanoate (n-C18:0) → AMP + Diphosphate + Stearoyl-CoA (n-C18:0CoA) in the cytosol. C180 Fatty Acid Activation (EC 6.2.1.3), encoded by g.244760.CDS.2624 or g.244760.CDS.3093 or g.244760.CDS.2627 or g.244760.CDS.2619 or g.244760.CDS.2785.
- ATP + CoA + octadecenoate (n-C18:1) → AMP + Octadecenoyl-CoA (n-C18:1CoA) + Diphosphate in the cytosol. C181 Fatty Acid Activation (EC 6.2.1.3), encoded by g.244760.CDS.2624 or g.244760.CDS.3093 or g.244760.CDS.2627 or g.244760.CDS.2785 or g.244760.CDS.2619.
- ATP + CoA + Fatty acid (Anteiso-C15:0) ⇌ fa4coa,Anteiso-C15:0 CoA Anteisopentadecanoyl-CoA + AMP + Diphosphate in the cytosol. fatty-acid--CoA ligase (ANTEISO15) (EC 6.2.1.3), encoded by g.244760.CDS.2785 or g.244760.CDS.2619 or g.244760.CDS.2627 or g.244760.CDS.3093 or g.244760.CDS.2624.
- ATP + CoA + Fatty acid (Anteiso-C17:0) ⇌ fa12coa,Anteiso-C17:0 CoA Anteisoheptadecanoyl-CoA + AMP + Diphosphate in the cytosol. fatty-acid--CoA ligase (ANTEISO17) (EC 6.2.1.3), encoded by g.244760.CDS.2624 or g.244760.CDS.3093 or g.244760.CDS.2627 or g.244760.CDS.2785 or g.244760.CDS.2619.
- ATP + CoA + Fatty acid (Iso-C14:0) ⇌ AMP + fa1coa,Iso-C14:0 CoA Isotetradecanoyl-CoA + Diphosphate in the cytosol. fatty-acid--CoA ligase (ISO14) (EC 6.2.1.3), encoded by g.244760.CDS.3093 or g.244760.CDS.2624 or g.244760.CDS.2627 or g.244760.CDS.2785 or g.244760.CDS.2619.
- ATP + CoA + Fatty acid (Iso-C15:0) ⇌ AMP + fa3coa,Iso-C15:0 CoA Isopentadecanoyl-CoA + Diphosphate in the cytosol. fatty-acid--CoA ligase (ISO15) (EC 6.2.1.3), encoded by g.244760.CDS.2627 or g.244760.CDS.2624 or g.244760.CDS.3093 or g.244760.CDS.2785 or g.244760.CDS.2619.
- ATP + CoA + Fatty acid (iso-C16:0) ⇌ AMP + fa6coa,Iso-C16:0 CoA Isohexadecanoyl-CoA + Diphosphate in the cytosol. fatty-acid--CoA ligase (ISO16) (EC 6.2.1.3), encoded by g.244760.CDS.2627 or g.244760.CDS.2624 or g.244760.CDS.3093 or g.244760.CDS.2785 or g.244760.CDS.2619.
- ATP + CoA + Fatty acid (Iso-C17:0) ⇌ AMP + fa11coa, Iso-C17:0 CoA Isoheptadecanoyl-CoA + Diphosphate in the cytosol. fatty-acid--CoA ligase (ISO17) (EC 6.2.1.3), encoded by g.244760.CDS.2627 or g.244760.CDS.2624 or g.244760.CDS.3093 or g.244760.CDS.2619 or g.244760.CDS.2785.
- Acetoacetyl-CoA + H+ + NADH ⇌ (S)-3-hydroxybutanoyl-CoA(4-) + NAD+ in the cytosol. 3-hydroxyacyl-CoA dehydrogenase (acetoacetyl-CoA) (EC 1.1.1.35), encoded by ((g.244760.CDS.2509) and (g.244760.CDS.1662)) or ((g.244760.CDS.2509)).
- (S)-3-hydroxybutanoyl-CoA(4-) ⇌ crotonoyl-CoA(4-) + H2O in the cytosol. 3-hydroxyacyl-CoA dehydratase (3-hydroxybutanoyl-CoA) (EC 4.2.1.17), encoded by g.244760.CDS.2509.
- 3-Oxohexanoyl-CoA + H+ + NADH ⇌ (S)-3-Hydroxyhexanoyl-CoA + NAD+ in the cytosol. 3-hydroxyacyl-CoA dehydrogenase (3-oxohexanoyl-CoA) (EC 1.1.1.35), encoded by ((g.244760.CDS.2509) and (g.244760.CDS.1662)) or ((g.244760.CDS.2509)).
- 3-Oxooctanoyl-CoA + H+ + NADH ⇌ (S)-3-Hydroxyoctanoyl-CoA + NAD+ in the cytosol. 3-hydroxyacyl-CoA dehydrogenase (3-oxooctanoyl-CoA) (EC 1.1.1.35), encoded by ((g.244760.CDS.2509) and (g.244760.CDS.1662)) or ((g.244760.CDS.2509)).
- (S)-3-Hydroxyoctanoyl-CoA ⇌ H2O + trans-Oct-2-enoyl-CoA in the cytosol. 3-hydroxyacyl-CoA dehydratase (3-hydroxyoctanoyl-CoA) (EC 4.2.1.17), encoded by g.244760.CDS.2509.
- 3-Oxodecanoyl-CoA + H+ + NADH ⇌ (S)-3-Hydroxydecanoyl-CoA + NAD+ in the cytosol. 3-hydroxyacyl-CoA dehydrogenase (3-oxodecanoyl-CoA) (EC 1.1.1.35), encoded by ((g.244760.CDS.2509) and (g.244760.CDS.1662)) or ((g.244760.CDS.2509)).
- (S)-3-Hydroxydecanoyl-CoA ⇌ trans-Dec-2-enoyl-CoA + H2O in the cytosol. 3-hydroxyacyl-CoA dehydratase (3-hydroxydecanoyl-CoA) (EC 4.2.1.17), encoded by g.244760.CDS.2509.
- 3-Oxododecanoyl-CoA + H+ + NADH ⇌ (S)-3-Hydroxydodecanoyl-CoA + NAD+ in the cytosol. 3-hydroxyacyl-CoA dehydrogenase (3-oxododecanoyl-CoA) (EC 1.1.1.35), encoded by ((g.244760.CDS.1662) and (g.244760.CDS.2509)) or ((g.244760.CDS.2509)).
- (S)-3-Hydroxydodecanoyl-CoA ⇌ trans-Dodec-2-enoyl-CoA + H2O in the cytosol. 3-hydroxyacyl-CoA dehydratase (3-hydroxydodecanoyl-CoA) (EC 4.2.1.17), encoded by g.244760.CDS.2509.
- 3-Oxotetradecanoyl-CoA + H+ + NADH ⇌ (S)-3-Hydroxytetradecanoyl-CoA + NAD+ in the cytosol. 3-hydroxyacyl-CoA dehydrogenase (3-oxotetradecanoyl-CoA) (EC 1.1.1.35), encoded by ((g.244760.CDS.2509) and (g.244760.CDS.1662)) or ((g.244760.CDS.2509)).
- (S)-3-Hydroxytetradecanoyl-CoA ⇌ H2O + trans-Tetradec-2-enoyl-CoA in the cytosol. 3-hydroxyacyl-CoA dehydratase (3-hydroxytetradecanoyl-CoA) (EC 4.2.1.17), encoded by g.244760.CDS.2509.
- 3-oxopalmitoyl-CoA(4-) + H+ + NADH ⇌ (S)-3-Hydroxyhexadecanoyl-CoA + NAD+ in the cytosol. 3-hydroxyacyl-CoA dehydrogenase (3-oxohexadecanoyl-CoA) (EC 1.1.1.35), encoded by ((g.244760.CDS.1662) and (g.244760.CDS.2509)) or ((g.244760.CDS.2509)).
- (S)-3-Hydroxyhexadecanoyl-CoA ⇌ H2O + trans-Hexadec-2-enoyl-CoA in the cytosol. 3-hydroxyacyl-CoA dehydratase (3-hydroxyhexadecanoyl-CoA) (EC 4.2.1.17), encoded by g.244760.CDS.2509.
- (3S)-3-Hydroxyadipyl-CoA + NAD+ → H+ + NADH + 3-Oxoadipyl-CoA in the cytosol. 3-hydroxyadipyl-CoA dehydrogenase (NADH) (EC 1.1.1.35), encoded by ((g.244760.CDS.2509) and (g.244760.CDS.1662)) or ((g.244760.CDS.2509)).

Genes: g.244760.CDS.1390, g.244760.CDS.1148, g.244760.CDS.1552, g.244760.CDS.732, g.244760.CDS.163, g.244760.CDS.4226, g.244760.CDS.617, g.244760.CDS.1151, g.244760.CDS.2509, g.244760.CDS.1662, g.244760.CDS.2785, g.244760.CDS.2619, g.244760.CDS.2624, g.244760.CDS.3093, g.244760.CDS.2627